# Cardiolipin Biosynthesis CL(11:0/i-13:0/a-15:0/23:0) (SMP0187323)

Organism: Homo sapiens
Category: Metabolite Pathway / Metabolic

## Summary
Cardiolipin (CL) is an important component of the inner mitochondrial membrane where it constitutes about 20% of the total lipid composition. It is essential for the optimal function of numerous enzymes that are involved in mitochondrial energy metabolism (Wikipedia). Cardiolipin biosynthesis occurs mainly in the mitochondria, but there also exists an alternative synthesis route for CDP-diacylglycerol that takes place in the endoplasmic reticulum. This second route may supplement this pathway. All membrane-localized enzymes are coloured dark green in the image. First, dihydroxyacetone phosphate (or glycerone phosphate) from glycolysis is used by the cytosolic enzyme glycerol-3-phosphate dehydrogenase [NAD(+)] to synthesize sn-glycerol 3-phosphate. Second, the mitochondrial outer membrane enzyme glycerol-3-phosphate acyltransferase esterifies an acyl-group to the sn-1 position of sn-glycerol 3-phosphate to form 1-acyl-sn-glycerol 3-phosphate (lysophosphatidic acid or LPA). Third, the enzyme 1-acyl-sn-glycerol-3-phosphate acyltransferase converts LPA into phosphatidic acid (PA or 1,2-diacyl-sn-glycerol 3-phosphate) by esterifying an acyl-group to the sn-2 position of the glycerol backbone. PA is then transferred to the inner mitochondrial membrane to continue cardiolipin synthesis. Fourth, magnesium-dependent phosphatidate cytidylyltransferase catalyzes the conversion of PA into CDP-diacylglycerol. Fifth, CDP-diacylglycerol--glycerol-3-phosphate 3-phosphatidyltransferase synthesizes phosphatidylglycerophosphate (PGP). Sixth, phosphatidylglycerophosphatase and protein-tyrosine phosphatase dephosphorylates PGP to form phosphatidylglycerol (PG). Last, cardiolipin synthase catalyzes the synthesis of cardiolipin by transferring a phosphatidyl group from a second CDP-diacylglycerol to PG. It requires a divalent metal cation cofactor.

## Reactions among these elements
1. Dihydroxyacetone phosphate + NADH => Glycerol 3-phosphate + NAD; catalyst: Glycerol-3-phosphate dehydrogenase [NAD(+)], cytoplasmic (GPD1)

## Proteins
Glycerol-3-phosphate dehydrogenase [NAD(+)], cytoplasmic (GPD1, P21695); 1-Acyl-sn-glycerol-3-phosphate acyltransferase epsilon (AGPAT5, Q9NUQ2); Phosphatidate cytidylyltransferase 2 (CDS2, O95674); CDP-diacylglycerol--glycerol-3-phosphate 3-phosphatidyltransferase, mitochondrial (PGS1, Q32NB8); Phosphatidylglycerophosphatase and protein-tyrosine phosphatase 1 (PTPMT1, Q8WUK0); Cardiolipin synthase (CRLS1, Q9UJA2); Glycerol-3-phosphate acyltransferase

## Genes in the diagram
GPAM

## Metabolites
Coenzyme A; Cytidine monophosphate; Cytidine triphosphate; Dihydroxyacetone phosphate; Glycerol 3-phosphate; Hydrogen Ion; Isotridecanoyl-CoA; NAD; NADH; PG(16:0/16:0); Phosphate; Pyrophosphate; Undecanoyl-CoA; Water

## References
PMID 16678169, PMID 21173190, PMID 22409430, PMID 16460752, PMID 24549054, PMID 7772607, PMID 14702039, PMID 17974005